Bifidobacterium shunt in an organism or community that the file does not name
Subsystem of Coprosoma_intestinipullorum_corn_gapFilled_adapted (ParkinsonLab/Chicken_microbiome), a genome-scale metabolic model of an organism or community that the file does not name. It holds 13 reactions and 6 genes.

- ATP + Acetate ⇌ ADP + Acetylphosphate in the cytosol. ATP:acetate phosphotransferase (EC 2.7.2.1), encoded by k141_128_5463_4270 or k141_269_41690_42874. KEGG R00315; MetaNetX MNXR95269.
- 2-Phospho-D-glycerate ⇌ H2O + Phosphoenolpyruvate in the cytosol. 2-phospho-D-glycerate hydro-lyase (phosphoenolpyruvate-forming) (EC 4.2.1.11), encoded by k141_253_9002_7779. KEGG R00658; MetaNetX MNXR97932.
- ADP + H+ + Phosphoenolpyruvate → ATP + Pyruvate in the cytosol. ATP:pyruvate 2-O-phosphotransferase (EC 2.7.1.40), encoded by k141_177_238_1644. KEGG R00200; MetaNetX MNXR103371.
- H+ + Phosphoenolpyruvate + GDP → Pyruvate + GTP in the cytosol. GTP:pyruvate 2-O-phosphotransferase (EC 2.7.1.40), encoded by k141_177_238_1644. KEGG R00430; MetaNetX MNXR100460.
- H+ + Phosphoenolpyruvate + CDP → Pyruvate + CTP in the cytosol. CTP:pyruvate 2-O-phosphotransferase (EC 2.7.1.40), encoded by k141_177_238_1644. KEGG R00572; MetaNetX MNXR103373.
- H+ + Phosphoenolpyruvate + UDP → Pyruvate + UTP in the cytosol. UTP:pyruvate 2-O-phosphotransferase (EC 2.7.1.40), encoded by k141_177_238_1644. KEGG R00659; MetaNetX MNXR103372.
- H+ + Phosphoenolpyruvate + IDP → Pyruvate + ITP in the cytosol. ITP:pyruvate 2-O-phosphotransferase (EC 2.7.1.40), encoded by k141_177_238_1644. KEGG R00724; MetaNetX MNXR103374.
- H+ + Phosphoenolpyruvate + dADP → Pyruvate + dATP in the cytosol. dATP:pyruvate 2-O-phosphotransferase (EC 2.7.1.40), encoded by k141_177_238_1644. KEGG R01138; MetaNetX MNXR97145.
- H+ + Phosphoenolpyruvate + dGDP → Pyruvate + dGTP in the cytosol. dGTP:pyruvate 2-O-phosphotransferase (EC 2.7.1.40), encoded by k141_177_238_1644. KEGG R01858; MetaNetX MNXR95613.
- H+ + Phosphoenolpyruvate + NDP → Pyruvate + NTP in the cytosol. NTP:pyruvate O2-phosphotransferase (EC 2.7.1.40), encoded by k141_177_238_1644. KEGG R02320; MetaNetX MNXR107441.
- 2-Phospho-D-glycerate ⇌ 3-Phosphoglycerate in the cytosol. 2-Phospho-D-glycerate 2,3-phosphomutase (EC 5.4.2.11, 3.1.3.13), encoded by k141_226_14697_14032. KEGG R01518; MetaNetX MNXR102547.
- ATP + 3-Phosphoglycerate ⇌ ADP + 1,3-Bisphospho-D-glycerate in the cytosol. ATP:3-phospho-D-glycerate 1-phosphotransferase (EC 2.7.2.3), encoded by k141_159_2810_3988. KEGG R01512; MetaNetX MNXR102538.
- 3-Phospho-D-erythronate ⇌ H2O + Phosphoenol-4-deoxy-3-tetrulosonate in the cytosol. 3-Phospho-D-erythronate hydro-lyase (EC 4.2.1.11), encoded by k141_253_9002_7779. KEGG R04206; MetaNetX MNXR108733.

Genes: k141_177_238_1644, k141_128_5463_4270, k141_269_41690_42874, k141_253_9002_7779, k141_159_2810_3988, k141_226_14697_14032